One subsystem of modelSbo (franciscozorrilla/Chalmers-iGEM2018), a genome-scale metabolic model of an organism or community that the file does not name: 14 reactions and 14 genes.

1. 5-aminolevulinate synthase, EC 2.3.1.37
   H+ + L-glycine + succinyl-CoA -> 5-aminolevulinate + carbon dioxide + coenzyme A  (mitochondrion)
   Genes: KQC44752.1
   Note: Included by getModelFromHomology

2. glutamyl-tRNA synthetase, EC 6.1.1.17
   ATP + L-glutamate + tRNA(Glu) -> AMP + diphosphate + Glu-tRNA(Glu)  (cytoplasm)
   Genes: KQC40990.1 or KQC44088.1
   Note: Included by getModelFromHomology

3. glutamyl-tRNA synthetase, EC 6.1.1.17
   ATP + L-glutamate + tRNA(Glu) -> AMP + diphosphate + Glu-tRNA(Glu)  (mitochondrion)
   Genes: KQC41168.1
   Note: Included by getModelFromHomology

4. porphobilinogen synthase, EC 4.2.1.24
   2 5-aminolevulinate -> H+ + 2 H2O + porphobilinogen  (cytoplasm)
   Genes: KQC43916.1
   Note: Included by getModelFromHomology

5. hydroxymethylbilane synthase, EC 2.5.1.61
   H2O + 4 porphobilinogen -> 4 ammonium + preuroporphyrinogen  (cytoplasm)
   Genes: KQC45148.1
   Note: Included by getModelFromHomology

6. uroporphyrinogen-III synthase, EC 4.2.1.75
   preuroporphyrinogen -> H2O + uroporphyrinogen III  (cytoplasm)
   Genes: KQC40895.1
   Note: Included by getModelFromHomology

7. uroporphyrinogen decarboxylase (uroporphyrinogen III), EC 4.1.1.37
   4 H+ + uroporphyrinogen III -> 4 carbon dioxide + coproporphyrinogen III  (cytoplasm)
   Genes: KQC44927.1
   Note: Included by getModelFromHomology

8. coproporphyrinogen oxidase (O2 required), EC 1.3.3.3
   coproporphyrinogen III + 2 H+ + oxygen -> 2 carbon dioxide + 2 H2O + protoporphyrinogen  (cytoplasm)
   Genes: KQC44930.1
   Note: Included by getModelFromHomology

9. uroporphyrinogen methyltransferase, EC 2.1.1.107
   2 S-adenosyl-L-methionine + uroporphyrinogen III -> H+ + precorrin-2 + 2 S-adenosyl-L-homocysteine  (cytoplasm)
   Genes: KQC42566.1
   Note: Included by getModelFromHomology

10. sirohydrochlorin dehydrogenase, EC 1.3.1.76, 4.99.1.4
   NAD + precorrin-2 -> H+ + NADH + sirohydrochlorin  (cytoplasm)
   Genes: KQC45612.1
   Note: Included by getModelFromHomology

11. sirohydrochlorin ferrochetalase, EC 1.3.1.76, 4.99.1.4
   iron(2+) + sirohydrochlorin -> 3 H+ + siroheme  (cytoplasm)
   Genes: KQC45612.1
   Note: Included by getModelFromHomology

12. protoporphyrinogen oxidase, EC 1.3.3.4
   3 oxygen + 2 protoporphyrinogen -> 6 H2O + 2 protoporphyrin  (mitochondrion)
   Genes: KQC44325.1
   Note: Included by getModelFromHomology

13. ferrochelatase, EC 4.99.1.1
   iron(2+) + protoporphyrin -> ferroheme b + 2 H+  (mitochondrion)
   Genes: KQC40984.1
   Note: Included by getModelFromHomology

14. Heme O synthase, EC 2.5.1.-
   farnesyl diphosphate + ferroheme b + H2O -> diphosphate + heme o  (mitochondrion)
   Genes: KQC40463.1
   Note: Included by getModelFromHomology

Subsystem: Porphyrin and chlorophyll metabolism